# Fatty acid metabolism - Plutella xylostella (diamondback moth)
KEGG pathway pxy01212
Organism: Plutella xylostella (diamondback moth) (Eukaryotes > Animals > Insects > Lepidoptera)
Genes are placed on KEGG's reference pathway by orthology. The organism may not use every step.
Class: Pathway map

Fatty acid biosynthesis, elongation (module M00083, complete in this genome):
(1) Acetyl-[acyl-carrier protein] + Malonyl-[acyl-carrier protein] => Acetoacetyl-[acp]. Acetyl-[acyl-carrier protein] + Malonyl-[acyl-carrier protein] <=> Acetoacetyl-[acp] + CO2 + Acyl-carrier protein (R04355, EC 2.3.1.179, 2.3.1.85). Catalysed by fatty acid synthase, animal type: LOC105386886 (105386886), LOC105386888 (105386888), LOC105386889 (105386889), LOC105386890 (105386890), LOC105386891 (105386891), FASN1 (105393722), FASN3 (105393935); 3-oxoacyl-[acyl-carrier-protein] synthase II: LOC105380423 (105380423).
(2) Acetoacetyl-[acp] => (3R)-3-Hydroxybutanoyl-[acyl-carrier protein]. (3R)-3-Hydroxybutanoyl-[acyl-carrier protein] + NADP+ <=> Acetoacetyl-[acp] + NADPH + H+ (R04533, EC 2.3.1.85). Catalysed by fatty acid synthase, animal type: LOC105386886, LOC105386888, LOC105386889, LOC105386890, LOC105386891, FASN1, FASN3.
(3) (3R)-3-Hydroxybutanoyl-[acyl-carrier protein] => But-2-enoyl-[acyl-carrier protein]. (3R)-3-Hydroxybutanoyl-[acyl-carrier protein] <=> But-2-enoyl-[acyl-carrier protein] + H2O (R04428, EC 2.3.1.85). Catalysed by fatty acid synthase, animal type: LOC105386886, LOC105386888, LOC105386889, LOC105386890, LOC105386891, FASN1, FASN3.
(4) But-2-enoyl-[acyl-carrier protein] => Butyryl-[acp]. Butyryl-[acp] + NADP+ <=> But-2-enoyl-[acyl-carrier protein] + NADPH + H+ (R04430, EC 2.3.1.85, 1.3.1.-). Catalysed by fatty acid synthase, animal type: LOC105386886, LOC105386888, LOC105386889, LOC105386890, LOC105386891, FASN1, FASN3; mitochondrial enoyl-[acyl-carrier protein] reductase / trans-2-enoyl-CoA reductase: LOC105388157 (105388157).
(5) Butyryl-[acp] + Malonyl-[acyl-carrier protein] => 3-Oxohexanoyl-[acp]. Butyryl-[acp] + Malonyl-[acyl-carrier protein] <=> 3-Oxohexanoyl-[acp] + CO2 + Acyl-carrier protein (R04952, EC 2.3.1.179, 2.3.1.85). Catalysed by fatty acid synthase, animal type: LOC105386886, LOC105386888, LOC105386889, LOC105386890, LOC105386891, FASN1, FASN3; 3-oxoacyl-[acyl-carrier-protein] synthase II: LOC105380423.
(6) 3-Oxohexanoyl-[acp] => (3R)-3-Hydroxyhexanoyl-[acyl-carrier protein]. (3R)-3-Hydroxyhexanoyl-[acyl-carrier protein] + NADP+ <=> 3-Oxohexanoyl-[acp] + NADPH + H+ (R04953, EC 2.3.1.85). Catalysed by fatty acid synthase, animal type: LOC105386886, LOC105386888, LOC105386889, LOC105386890, LOC105386891, FASN1, FASN3.
(7) (3R)-3-Hydroxyhexanoyl-[acyl-carrier protein] => trans-Hex-2-enoyl-[acp]. (3R)-3-Hydroxyhexanoyl-[acyl-carrier protein] <=> trans-Hex-2-enoyl-[acp] + H2O (R04954, EC 2.3.1.85). Catalysed by fatty acid synthase, animal type: LOC105386886, LOC105386888, LOC105386889, LOC105386890, LOC105386891, FASN1, FASN3.
(8) trans-Hex-2-enoyl-[acp] => Hexanoyl-[acp]. Hexanoyl-[acp] + NADP+ <=> trans-Hex-2-enoyl-[acp] + NADPH + H+ (R04956, EC 2.3.1.85, 1.3.1.-). Catalysed by fatty acid synthase, animal type: LOC105386886, LOC105386888, LOC105386889, LOC105386890, LOC105386891, FASN1, FASN3; mitochondrial enoyl-[acyl-carrier protein] reductase / trans-2-enoyl-CoA reductase: LOC105388157.
(9) Hexanoyl-[acp] + Malonyl-[acyl-carrier protein] => 3-Oxooctanoyl-[acp]. Hexanoyl-[acp] + Malonyl-[acyl-carrier protein] <=> 3-Oxooctanoyl-[acp] + CO2 + Acyl-carrier protein (R04957, EC 2.3.1.179, 2.3.1.85). Catalysed by fatty acid synthase, animal type: LOC105386886, LOC105386888, LOC105386889, LOC105386890, LOC105386891, FASN1, FASN3; 3-oxoacyl-[acyl-carrier-protein] synthase II: LOC105380423.
(10) 3-Oxooctanoyl-[acp] => (3R)-3-Hydroxyoctanoyl-[acyl-carrier protein]. (3R)-3-Hydroxyoctanoyl-[acyl-carrier protein] + NADP+ <=> 3-Oxooctanoyl-[acp] + NADPH + H+ (R04536, EC 2.3.1.85). Catalysed by fatty acid synthase, animal type: LOC105386886, LOC105386888, LOC105386889, LOC105386890, LOC105386891, FASN1, FASN3.
(11) (3R)-3-Hydroxyoctanoyl-[acyl-carrier protein] => trans-Oct-2-enoyl-[acp]. (3R)-3-Hydroxyoctanoyl-[acyl-carrier protein] <=> trans-Oct-2-enoyl-[acp] + H2O (R04537, EC 2.3.1.85). Catalysed by fatty acid synthase, animal type: LOC105386886, LOC105386888, LOC105386889, LOC105386890, LOC105386891, FASN1, FASN3.
(12) trans-Oct-2-enoyl-[acp] => Octanoyl-[acp]. Octanoyl-[acp] + NADP+ <=> trans-Oct-2-enoyl-[acp] + NADPH + H+ (R04959, EC 2.3.1.85, 1.3.1.-). Catalysed by fatty acid synthase, animal type: LOC105386886, LOC105386888, LOC105386889, LOC105386890, LOC105386891, FASN1, FASN3; mitochondrial enoyl-[acyl-carrier protein] reductase / trans-2-enoyl-CoA reductase: LOC105388157.
(13) Octanoyl-[acp] + Malonyl-[acyl-carrier protein] => 3-Oxodecanoyl-[acp]. Octanoyl-[acp] + Malonyl-[acyl-carrier protein] <=> 3-Oxodecanoyl-[acp] + CO2 + Acyl-carrier protein (R04960, EC 2.3.1.179, 2.3.1.85). Catalysed by fatty acid synthase, animal type: LOC105386886, LOC105386888, LOC105386889, LOC105386890, LOC105386891, FASN1, FASN3; 3-oxoacyl-[acyl-carrier-protein] synthase II: LOC105380423.
(14) 3-Oxodecanoyl-[acp] => (3R)-3-Hydroxydecanoyl-[acyl-carrier protein]. (3R)-3-Hydroxydecanoyl-[acyl-carrier protein] + NADP+ <=> 3-Oxodecanoyl-[acp] + NADPH (R04534, EC 2.3.1.85). Catalysed by fatty acid synthase, animal type: LOC105386886, LOC105386888, LOC105386889, LOC105386890, LOC105386891, FASN1, FASN3.
(15) (3R)-3-Hydroxydecanoyl-[acyl-carrier protein] => trans-Dec-2-enoyl-[acp]. (3R)-3-Hydroxydecanoyl-[acyl-carrier protein] <=> trans-Dec-2-enoyl-[acp] + H2O (R04535, EC 2.3.1.85). Catalysed by fatty acid synthase, animal type: LOC105386886, LOC105386888, LOC105386889, LOC105386890, LOC105386891, FASN1, FASN3.
(16) trans-Dec-2-enoyl-[acp] => Decanoyl-[acp]. Decanoyl-[acp] + NADP+ <=> trans-Dec-2-enoyl-[acp] + NADPH + H+ (R04962, EC 2.3.1.85, 1.3.1.-). Catalysed by fatty acid synthase, animal type: LOC105386886, LOC105386888, LOC105386889, LOC105386890, LOC105386891, FASN1, FASN3; mitochondrial enoyl-[acyl-carrier protein] reductase / trans-2-enoyl-CoA reductase: LOC105388157.
(17) Decanoyl-[acp] + Malonyl-[acyl-carrier protein] => 3-Oxododecanoyl-[acp]. Decanoyl-[acp] + Malonyl-[acyl-carrier protein] <=> 3-Oxododecanoyl-[acp] + CO2 + Acyl-carrier protein (R04963, EC 2.3.1.179, 2.3.1.85). Catalysed by fatty acid synthase, animal type: LOC105386886, LOC105386888, LOC105386889, LOC105386890, LOC105386891, FASN1, FASN3; 3-oxoacyl-[acyl-carrier-protein] synthase II: LOC105380423.
(18) 3-Oxododecanoyl-[acp] => (3R)-3-Hydroxydodecanoyl-[acyl-carrier protein]. (3R)-3-Hydroxydodecanoyl-[acyl-carrier protein] + NADP+ <=> 3-Oxododecanoyl-[acp] + NADPH + H+ (R04964, EC 2.3.1.85). Catalysed by fatty acid synthase, animal type: LOC105386886, LOC105386888, LOC105386889, LOC105386890, LOC105386891, FASN1, FASN3.
(19) (3R)-3-Hydroxydodecanoyl-[acyl-carrier protein] => trans-Dodec-2-enoyl-[acp]. (3R)-3-Hydroxydodecanoyl-[acyl-carrier protein] <=> trans-Dodec-2-enoyl-[acp] + H2O (R04965, EC 2.3.1.85). Catalysed by fatty acid synthase, animal type: LOC105386886, LOC105386888, LOC105386889, LOC105386890, LOC105386891, FASN1, FASN3.
(20) trans-Dodec-2-enoyl-[acp] => Dodecanoyl-[acyl-carrier protein]. Dodecanoyl-[acyl-carrier protein] + NADP+ <=> trans-Dodec-2-enoyl-[acp] + NADPH + H+ (R04725, EC 2.3.1.85, 1.3.1.-). Catalysed by fatty acid synthase, animal type: LOC105386886, LOC105386888, LOC105386889, LOC105386890, LOC105386891, FASN1, FASN3; mitochondrial enoyl-[acyl-carrier protein] reductase / trans-2-enoyl-CoA reductase: LOC105388157.
(21) Dodecanoyl-[acyl-carrier protein] + Malonyl-[acyl-carrier protein] => 3-Oxotetradecanoyl-[acp]. Dodecanoyl-[acyl-carrier protein] + Malonyl-[acyl-carrier protein] <=> 3-Oxotetradecanoyl-[acp] + CO2 + Acyl-carrier protein (R04726, EC 2.3.1.179, 2.3.1.85). Catalysed by fatty acid synthase, animal type: LOC105386886, LOC105386888, LOC105386889, LOC105386890, LOC105386891, FASN1, FASN3; 3-oxoacyl-[acyl-carrier-protein] synthase II: LOC105380423.
(22) 3-Oxotetradecanoyl-[acp] => (3R)-3-Hydroxytetradecanoyl-[acyl-carrier protein]. (3R)-3-Hydroxytetradecanoyl-[acyl-carrier protein] + NADP+ <=> 3-Oxotetradecanoyl-[acp] + NADPH + H+ (R04566, EC 2.3.1.85). Catalysed by fatty acid synthase, animal type: LOC105386886, LOC105386888, LOC105386889, LOC105386890, LOC105386891, FASN1, FASN3.
(23) (3R)-3-Hydroxytetradecanoyl-[acyl-carrier protein] => trans-Tetradec-2-enoyl-[acp]. (3R)-3-Hydroxytetradecanoyl-[acyl-carrier protein] <=> trans-Tetradec-2-enoyl-[acp] + H2O (R04568, EC 2.3.1.85). Catalysed by fatty acid synthase, animal type: LOC105386886, LOC105386888, LOC105386889, LOC105386890, LOC105386891, FASN1, FASN3.
(24) trans-Tetradec-2-enoyl-[acp] => Tetradecanoyl-[acp]. Tetradecanoyl-[acp] + NADP+ <=> trans-Tetradec-2-enoyl-[acp] + NADPH + H+ (R04967, EC 2.3.1.85, 1.3.1.-). Catalysed by fatty acid synthase, animal type: LOC105386886, LOC105386888, LOC105386889, LOC105386890, LOC105386891, FASN1, FASN3; mitochondrial enoyl-[acyl-carrier protein] reductase / trans-2-enoyl-CoA reductase: LOC105388157.
(25) Tetradecanoyl-[acp] + Malonyl-[acyl-carrier protein] => 3-Oxohexadecanoyl-[acp]. Tetradecanoyl-[acp] + Malonyl-[acyl-carrier protein] <=> 3-Oxohexadecanoyl-[acp] + CO2 + Acyl-carrier protein (R04968, EC 2.3.1.179, 2.3.1.85). Catalysed by fatty acid synthase, animal type: LOC105386886, LOC105386888, LOC105386889, LOC105386890, LOC105386891, FASN1, FASN3; 3-oxoacyl-[acyl-carrier-protein] synthase II: LOC105380423.
(26) 3-Oxohexadecanoyl-[acp] => (3R)-3-Hydroxypalmitoyl-[acyl-carrier protein]. (3R)-3-Hydroxypalmitoyl-[acyl-carrier protein] + NADP+ <=> 3-Oxohexadecanoyl-[acp] + NADPH + H+ (R04543, EC 2.3.1.85). Catalysed by fatty acid synthase, animal type: LOC105386886, LOC105386888, LOC105386889, LOC105386890, LOC105386891, FASN1, FASN3.
(27) (3R)-3-Hydroxypalmitoyl-[acyl-carrier protein] => trans-Hexadec-2-enoyl-[acp]. (3R)-3-Hydroxypalmitoyl-[acyl-carrier protein] <=> trans-Hexadec-2-enoyl-[acp] + H2O (R04544, EC 2.3.1.85). Catalysed by fatty acid synthase, animal type: LOC105386886, LOC105386888, LOC105386889, LOC105386890, LOC105386891, FASN1, FASN3.
(28) trans-Hexadec-2-enoyl-[acp] => Hexadecanoyl-[acp]. Hexadecanoyl-[acp] + NADP+ <=> trans-Hexadec-2-enoyl-[acp] + NADPH + H+ (R04970, EC 2.3.1.85, 1.3.1.-). Catalysed by fatty acid synthase, animal type: LOC105386886, LOC105386888, LOC105386889, LOC105386890, LOC105386891, FASN1, FASN3; mitochondrial enoyl-[acyl-carrier protein] reductase / trans-2-enoyl-CoA reductase: LOC105388157.

beta-Oxidation (module M00087, complete in this genome):
(1) Palmitoyl-CoA => trans-Hexadec-2-enoyl-CoA. Palmitoyl-CoA + FAD <=> trans-Hexadec-2-enoyl-CoA + FADH2 (R01279, EC 1.3.3.6, 1.3.8.7). Catalysed by acyl-CoA oxidase: Acox3 (105380932), LOC105381535 (105381535), LOC105385488 (105385488), LOC105397949 (105397949), LOC105398033 (105398033), LOC105398034 (105398034), LOC105398035 (105398035); acyl-CoA dehydrogenase: Mcad (105381602).
(2) trans-Hexadec-2-enoyl-CoA <=> (S)-3-Hydroxyhexadecanoyl-CoA. (S)-3-Hydroxyhexadecanoyl-CoA <=> trans-Hexadec-2-enoyl-CoA + H2O (R04738, EC 4.2.1.17). Catalysed by enoyl-CoA hydratase: Echs1 (105393519); enoyl-CoA hydratase / long-chain 3-hydroxyacyl-CoA dehydrogenase: Mtpalpha (105387328).
(3) (S)-3-Hydroxyhexadecanoyl-CoA <=> 3-Oxopalmitoyl-CoA. (S)-3-Hydroxyhexadecanoyl-CoA + NAD+ <=> 3-Oxopalmitoyl-CoA + NADH + H+ (R04737, EC 1.1.1.211, 1.1.1.35). Catalysed by 3-hydroxyacyl-CoA dehydrogenase: 3HCD (105384951), 105396360; enoyl-CoA hydratase / long-chain 3-hydroxyacyl-CoA dehydrogenase: Mtpalpha.
(4) 3-Oxopalmitoyl-CoA <=> Tetradecanoyl-CoA + Acetyl-CoA. Tetradecanoyl-CoA + Acetyl-CoA <=> CoA + 3-Oxopalmitoyl-CoA (R03991, EC 2.3.1.16). Catalysed by acetyl-CoA acyltransferase 2: LOC105384039 (105384039), yip2 (105394722), LOC125488443 (125488443); acetyl-CoA acyltransferase: Mtpbeta (105394300).
(5) Tetradecanoyl-CoA => trans-Tetradec-2-enoyl-CoA. Tetradecanoyl-CoA + FAD <=> trans-Tetradec-2-enoyl-CoA + FADH2 (R03990, EC 1.3.3.6, 1.3.8.7). Catalysed by acyl-CoA oxidase: Acox3, LOC105381535, LOC105385488, LOC105397949, LOC105398033, LOC105398034, LOC105398035; acyl-CoA dehydrogenase: Mcad.
(6) trans-Tetradec-2-enoyl-CoA <=> (S)-3-Hydroxytetradecanoyl-CoA. (S)-3-Hydroxytetradecanoyl-CoA <=> trans-Tetradec-2-enoyl-CoA + H2O (R04740, EC 4.2.1.17). Catalysed by enoyl-CoA hydratase: Echs1; enoyl-CoA hydratase / long-chain 3-hydroxyacyl-CoA dehydrogenase: Mtpalpha.
(7) (S)-3-Hydroxytetradecanoyl-CoA <=> 3-Oxotetradecanoyl-CoA. (S)-3-Hydroxytetradecanoyl-CoA + NAD+ <=> 3-Oxotetradecanoyl-CoA + NADH (R04739, EC 1.1.1.211, 1.1.1.35). Catalysed by 3-hydroxyacyl-CoA dehydrogenase: 3HCD, 105396360; enoyl-CoA hydratase / long-chain 3-hydroxyacyl-CoA dehydrogenase: Mtpalpha.
(8) 3-Oxotetradecanoyl-CoA <=> Lauroyl-CoA + Acetyl-CoA. Lauroyl-CoA + Acetyl-CoA <=> CoA + 3-Oxotetradecanoyl-CoA (R03858, EC 2.3.1.16). Catalysed by acetyl-CoA acyltransferase 2: LOC105384039, yip2, LOC125488443; acetyl-CoA acyltransferase: Mtpbeta.
(9) Lauroyl-CoA => 2-trans-Dodecenoyl-CoA. Lauroyl-CoA + FAD <=> 2-trans-Dodecenoyl-CoA + FADH2 (R03857, EC 1.3.3.6, 1.3.8.7). Catalysed by acyl-CoA oxidase: Acox3, LOC105381535, LOC105385488, LOC105397949, LOC105398033, LOC105398034, LOC105398035; acyl-CoA dehydrogenase: Mcad.
(10) 2-trans-Dodecenoyl-CoA <=> (S)-3-Hydroxydodecanoyl-CoA. (S)-3-Hydroxydodecanoyl-CoA <=> 2-trans-Dodecenoyl-CoA + H2O (R04170, EC 4.2.1.17). Catalysed by enoyl-CoA hydratase: Echs1; enoyl-CoA hydratase / long-chain 3-hydroxyacyl-CoA dehydrogenase: Mtpalpha.
(11) (S)-3-Hydroxydodecanoyl-CoA <=> 3-Oxododecanoyl-CoA. (S)-3-Hydroxydodecanoyl-CoA + NAD+ <=> 3-Oxododecanoyl-CoA + NADH + H+ (R04741, EC 1.1.1.211, 1.1.1.35). Catalysed by 3-hydroxyacyl-CoA dehydrogenase: 3HCD, 105396360; enoyl-CoA hydratase / long-chain 3-hydroxyacyl-CoA dehydrogenase: Mtpalpha.
(12) 3-Oxododecanoyl-CoA <=> Decanoyl-CoA + Acetyl-CoA. Decanoyl-CoA + Acetyl-CoA <=> CoA + 3-Oxododecanoyl-CoA (R04742, EC 2.3.1.16). Catalysed by acetyl-CoA acyltransferase 2: LOC105384039, yip2, LOC125488443; acetyl-CoA acyltransferase: Mtpbeta.
(13) Decanoyl-CoA => trans-Dec-2-enoyl-CoA. Decanoyl-CoA + FAD <=> trans-Dec-2-enoyl-CoA + FADH2 (R04754, EC 1.3.3.6, 1.3.8.7). Catalysed by acyl-CoA oxidase: Acox3, LOC105381535, LOC105385488, LOC105397949, LOC105398033, LOC105398034, LOC105398035; acyl-CoA dehydrogenase: Mcad.
(14) trans-Dec-2-enoyl-CoA <=> (S)-Hydroxydecanoyl-CoA. (S)-Hydroxydecanoyl-CoA <=> trans-Dec-2-enoyl-CoA + H2O (R04744, EC 4.2.1.17). Catalysed by enoyl-CoA hydratase: Echs1; enoyl-CoA hydratase / long-chain 3-hydroxyacyl-CoA dehydrogenase: Mtpalpha.
(15) (S)-Hydroxydecanoyl-CoA <=> 3-Oxodecanoyl-CoA. (S)-Hydroxydecanoyl-CoA + NAD+ <=> 3-Oxodecanoyl-CoA + NADH + H+ (R04743, EC 1.1.1.211, 1.1.1.35). Catalysed by 3-hydroxyacyl-CoA dehydrogenase: 3HCD, 105396360; enoyl-CoA hydratase / long-chain 3-hydroxyacyl-CoA dehydrogenase: Mtpalpha.
(16) 3-Oxodecanoyl-CoA <=> Octanoyl-CoA + Acetyl-CoA. Octanoyl-CoA + Acetyl-CoA <=> CoA + 3-Oxodecanoyl-CoA (R03778, EC 2.3.1.16). Catalysed by acetyl-CoA acyltransferase 2: LOC105384039, yip2, LOC125488443; acetyl-CoA acyltransferase: Mtpbeta.
(17) Octanoyl-CoA => trans-Oct-2-enoyl-CoA. Octanoyl-CoA + FAD <=> trans-Oct-2-enoyl-CoA + FADH2 (R03777, EC 1.3.3.6, 1.3.8.7). Catalysed by acyl-CoA oxidase: Acox3, LOC105381535, LOC105385488, LOC105397949, LOC105398033, LOC105398034, LOC105398035; acyl-CoA dehydrogenase: Mcad.
(18) trans-Oct-2-enoyl-CoA <=> (S)-3-Hydroxyoctanoyl-CoA. (S)-3-Hydroxyoctanoyl-CoA <=> trans-Oct-2-enoyl-CoA + H2O (R04746, EC 4.2.1.17). Catalysed by enoyl-CoA hydratase: Echs1; enoyl-CoA hydratase / long-chain 3-hydroxyacyl-CoA dehydrogenase: Mtpalpha.
(19) (S)-3-Hydroxyoctanoyl-CoA <=> 3-Oxooctanoyl-CoA. (S)-3-Hydroxyoctanoyl-CoA + NAD+ <=> 3-Oxooctanoyl-CoA + NADH + H+ (R04745, EC 1.1.1.211, 1.1.1.35). Catalysed by 3-hydroxyacyl-CoA dehydrogenase: 3HCD, 105396360; enoyl-CoA hydratase / long-chain 3-hydroxyacyl-CoA dehydrogenase: Mtpalpha.
(20) 3-Oxooctanoyl-CoA <=> Hexanoyl-CoA + Acetyl-CoA. Hexanoyl-CoA + Acetyl-CoA <=> CoA + 3-Oxooctanoyl-CoA (R04747, EC 2.3.1.16). Catalysed by acetyl-CoA acyltransferase 2: LOC105384039, yip2, LOC125488443; acetyl-CoA acyltransferase: Mtpbeta.
(21) Hexanoyl-CoA => trans-Hex-2-enoyl-CoA. Hexanoyl-CoA + FAD <=> trans-Hex-2-enoyl-CoA + FADH2 (R04751, EC 1.3.3.6, 1.3.8.1, 1.3.8.5, 1.3.8.7). Catalysed by acyl-CoA oxidase: Acox3, LOC105381535, LOC105385488, LOC105397949, LOC105398033, LOC105398034, LOC105398035; butyryl-CoA dehydrogenase: Arc42 (105386881); acyl-CoA dehydrogenase: Mcad; short-chain 2-methylacyl-CoA dehydrogenase: Acade (105383530).
(22) trans-Hex-2-enoyl-CoA <=> (S)-Hydroxyhexanoyl-CoA. (S)-Hydroxyhexanoyl-CoA <=> trans-Hex-2-enoyl-CoA + H2O (R04749, EC 4.2.1.17). Catalysed by enoyl-CoA hydratase: Echs1; enoyl-CoA hydratase / long-chain 3-hydroxyacyl-CoA dehydrogenase: Mtpalpha.
(23) (S)-Hydroxyhexanoyl-CoA <=> 3-Oxohexanoyl-CoA. (S)-Hydroxyhexanoyl-CoA + NAD+ <=> 3-Oxohexanoyl-CoA + NADH + H+ (R04748, EC 1.1.1.211, 1.1.1.35). Catalysed by 3-hydroxyacyl-CoA dehydrogenase: 3HCD, 105396360; enoyl-CoA hydratase / long-chain 3-hydroxyacyl-CoA dehydrogenase: Mtpalpha.
(24) 3-Oxohexanoyl-CoA <=> Butanoyl-CoA + Acetyl-CoA. Acetyl-CoA + Butanoyl-CoA <=> CoA + 3-Oxohexanoyl-CoA (R01177, EC 2.3.1.16, 2.3.1.9). Catalysed by acetyl-CoA C-acetyltransferase: Acat1 (105383944); acetyl-CoA acyltransferase 2: LOC105384039, yip2, LOC125488443; acetyl-CoA acyltransferase: Mtpbeta.
(25) Butanoyl-CoA <=> Crotonoyl-CoA. Butanoyl-CoA + FAD <=> FADH2 + Crotonoyl-CoA (R01175, EC 1.3.3.6, 1.3.8.1, 1.3.8.7). Catalysed by acyl-CoA oxidase: Acox3, LOC105381535, LOC105385488, LOC105397949, LOC105398033, LOC105398034, LOC105398035; butyryl-CoA dehydrogenase: Arc42; acyl-CoA dehydrogenase: Mcad; short-chain 2-methylacyl-CoA dehydrogenase: Acade.
(26) Crotonoyl-CoA <=> (S)-3-Hydroxybutanoyl-CoA. (S)-3-Hydroxybutanoyl-CoA <=> Crotonoyl-CoA + H2O (R03026, EC 4.2.1.17). Catalysed by enoyl-CoA hydratase: Echs1; enoyl-CoA hydratase / long-chain 3-hydroxyacyl-CoA dehydrogenase: Mtpalpha.
(27) (S)-3-Hydroxybutanoyl-CoA <=> Acetoacetyl-CoA. (S)-3-Hydroxybutanoyl-CoA + NAD+ <=> Acetoacetyl-CoA + NADH + H+ (R01975, EC 1.1.1.35). Catalysed by 3-hydroxyacyl-CoA dehydrogenase: 3HCD, 105396360.
(28) Acetoacetyl-CoA <=> Acetyl-CoA. 2 Acetyl-CoA <=> CoA + Acetoacetyl-CoA (R00238, EC 2.3.1.16, 2.3.1.9). Catalysed by acetyl-CoA C-acetyltransferase: Acat1; acetyl-CoA acyltransferase 2: LOC105384039, yip2, LOC125488443; acetyl-CoA acyltransferase: Mtpbeta.

Fatty acid elongation in mitochondria (module M00085, complete in this genome):
(1) Acyl-CoA + Acetyl-CoA => 3-Oxoacyl-CoA. Acyl-CoA + Acetyl-CoA <=> CoA + 3-Oxoacyl-CoA (R00391, EC 2.3.1.16). Catalysed by acetyl-CoA acyltransferase 2: LOC105384039, yip2, LOC125488443; acetyl-CoA acyltransferase: Mtpbeta.
(2) 3-Oxoacyl-CoA => (3S)-3-Hydroxyacyl-CoA. (3S)-3-Hydroxyacyl-CoA + NAD+ <=> 3-Oxoacyl-CoA + NADH + H+ (R01778, EC 1.1.1.211, 1.1.1.35). Catalysed by 3-hydroxyacyl-CoA dehydrogenase: 3HCD, 105396360; enoyl-CoA hydratase / long-chain 3-hydroxyacyl-CoA dehydrogenase: Mtpalpha.
(3) (3S)-3-Hydroxyacyl-CoA => trans-2,3-Dehydroacyl-CoA. (3S)-3-Hydroxyacyl-CoA <=> trans-2,3-Dehydroacyl-CoA + H2O (R02685, EC 4.2.1.17). Catalysed by enoyl-CoA hydratase: Echs1; enoyl-CoA hydratase / long-chain 3-hydroxyacyl-CoA dehydrogenase: Mtpalpha.
(4) trans-2,3-Dehydroacyl-CoA => Acyl-CoA. Acyl-CoA + NADP+ <=> trans-2,3-Dehydroacyl-CoA + NADPH + H+ (R07162, EC 1.3.1.38). Catalysed by mitochondrial enoyl-[acyl-carrier protein] reductase / trans-2-enoyl-CoA reductase: LOC105388157.
(5) From the substrate of step 1: Butanoyl-CoA + Acetyl-CoA <=> 3-Oxohexanoyl-CoA. Reaction R01177 (Acat1, LOC105384039, yip2, LOC125488443, Mtpbeta), as in step 24 of module M00087.
(6) 3-Oxohexanoyl-CoA <=> (S)-Hydroxyhexanoyl-CoA. Reaction R04748 (3HCD, 105396360, Mtpalpha), as in step 23 of module M00087.
(7) (S)-Hydroxyhexanoyl-CoA <=> trans-Hex-2-enoyl-CoA. Reaction R04749 (Echs1, Mtpalpha), as in step 22 of module M00087.
(8) trans-Hex-2-enoyl-CoA => Hexanoyl-CoA. trans-Hex-2-enoyl-CoA + NADPH + H+ <=> Hexanoyl-CoA + NADP+ (R06985, EC 1.3.1.38). Catalysed by mitochondrial enoyl-[acyl-carrier protein] reductase / trans-2-enoyl-CoA reductase: LOC105388157.
(9) Hexanoyl-CoA + Acetyl-CoA <=> 3-Oxooctanoyl-CoA. Reaction R04747 (LOC105384039, yip2, LOC125488443, Mtpbeta), as in step 20 of module M00087.
(10) 3-Oxooctanoyl-CoA <=> (S)-3-Hydroxyoctanoyl-CoA. Reaction R04745 (3HCD, 105396360, Mtpalpha), as in step 19 of module M00087.
(11) (S)-3-Hydroxyoctanoyl-CoA <=> trans-Oct-2-enoyl-CoA. Reaction R04746 (Echs1, Mtpalpha), as in step 18 of module M00087.
(12) trans-Oct-2-enoyl-CoA => Octanoyl-CoA. Octanoyl-CoA + NADP+ <=> trans-Oct-2-enoyl-CoA + NADPH + H+ (R03776, EC 1.3.1.38). Catalysed by mitochondrial enoyl-[acyl-carrier protein] reductase / trans-2-enoyl-CoA reductase: LOC105388157.
(13) Octanoyl-CoA + Acetyl-CoA <=> 3-Oxodecanoyl-CoA. Reaction R03778 (LOC105384039, yip2, LOC125488443, Mtpbeta), as in step 16 of module M00087.
(14) 3-Oxodecanoyl-CoA <=> (S)-Hydroxydecanoyl-CoA. Reaction R04743 (3HCD, 105396360, Mtpalpha), as in step 15 of module M00087.
(15) (S)-Hydroxydecanoyl-CoA <=> trans-Dec-2-enoyl-CoA. Reaction R04744 (Echs1, Mtpalpha), as in step 14 of module M00087.
(16) trans-Dec-2-enoyl-CoA => Decanoyl-CoA. Decanoyl-CoA + NADP+ <=> trans-Dec-2-enoyl-CoA + NADPH + H+ (R04753, EC 1.3.1.38). Catalysed by mitochondrial enoyl-[acyl-carrier protein] reductase / trans-2-enoyl-CoA reductase: LOC105388157.
(17) Decanoyl-CoA + Acetyl-CoA <=> 3-Oxododecanoyl-CoA. Reaction R04742 (LOC105384039, yip2, LOC125488443, Mtpbeta), as in step 12 of module M00087.
(18) 3-Oxododecanoyl-CoA <=> (S)-3-Hydroxydodecanoyl-CoA. Reaction R04741 (3HCD, 105396360, Mtpalpha), as in step 11 of module M00087.
(19) (S)-3-Hydroxydodecanoyl-CoA <=> 2-trans-Dodecenoyl-CoA. Reaction R04170 (Echs1, Mtpalpha), as in step 10 of module M00087.
(20) 2-trans-Dodecenoyl-CoA => Lauroyl-CoA. Lauroyl-CoA + NADP+ <=> 2-trans-Dodecenoyl-CoA + NADPH + H+ (R03856, EC 1.3.1.38). Catalysed by mitochondrial enoyl-[acyl-carrier protein] reductase / trans-2-enoyl-CoA reductase: LOC105388157.
(21) Lauroyl-CoA + Acetyl-CoA <=> 3-Oxotetradecanoyl-CoA. Reaction R03858 (LOC105384039, yip2, LOC125488443, Mtpbeta), as in step 8 of module M00087.
(22) 3-Oxotetradecanoyl-CoA <=> (S)-3-Hydroxytetradecanoyl-CoA. Reaction R04739 (3HCD, 105396360, Mtpalpha), as in step 7 of module M00087.
(23) (S)-3-Hydroxytetradecanoyl-CoA <=> trans-Tetradec-2-enoyl-CoA. Reaction R04740 (Echs1, Mtpalpha), as in step 6 of module M00087.
(24) trans-Tetradec-2-enoyl-CoA => Tetradecanoyl-CoA. Tetradecanoyl-CoA + NADP+ <=> trans-Tetradec-2-enoyl-CoA + NADPH + H+ (R03989, EC 1.3.1.38). Catalysed by mitochondrial enoyl-[acyl-carrier protein] reductase / trans-2-enoyl-CoA reductase: LOC105388157.
(25) Tetradecanoyl-CoA + Acetyl-CoA <=> 3-Oxopalmitoyl-CoA. Reaction R03991 (LOC105384039, yip2, LOC125488443, Mtpbeta), as in step 4 of module M00087.
(26) 3-Oxopalmitoyl-CoA <=> (S)-3-Hydroxyhexadecanoyl-CoA. Reaction R04737 (3HCD, 105396360, Mtpalpha), as in step 3 of module M00087.
(27) (S)-3-Hydroxyhexadecanoyl-CoA <=> trans-Hexadec-2-enoyl-CoA. Reaction R04738 (Echs1, Mtpalpha), as in step 2 of module M00087.
(28) trans-Hexadec-2-enoyl-CoA => Palmitoyl-CoA. Palmitoyl-CoA + NADP+ <=> trans-Hexadec-2-enoyl-CoA + NADPH + H+ (R01278, EC 1.3.1.38). Catalysed by mitochondrial enoyl-[acyl-carrier protein] reductase / trans-2-enoyl-CoA reductase: LOC105388157.

beta-Oxidation, peroxisome, VLCFA (module M00861, complete in this genome):
(1) (6Z,9Z,12Z,15Z,18Z,21Z)-Tetracosahexaenoyl-CoA => (2E,6Z,9Z,12Z,15Z,18Z,21Z)-Tetracosaheptaenoyl-CoA. (6Z,9Z,12Z,15Z,18Z,21Z)-Tetracosahexaenoyl-CoA + Oxygen <=> (2E,6Z,9Z,12Z,15Z,18Z,21Z)-Tetracosaheptaenoyl-CoA + Hydrogen peroxide (R07934, EC 1.3.3.6). Catalysed by acyl-CoA oxidase: Acox3, LOC105381535, LOC105385488, LOC105397949, LOC105398033, LOC105398034, LOC105398035.
(2) (2E,6Z,9Z,12Z,15Z,18Z,21Z)-Tetracosaheptaenoyl-CoA => (3R,6Z,9Z,12Z,15Z,18Z,21Z)-3-Hydroxytetracosahexaenoyl-CoA. (3R,6Z,9Z,12Z,15Z,18Z,21Z)-3-Hydroxytetracosahexaenoyl-CoA <=> (2E,6Z,9Z,12Z,15Z,18Z,21Z)-Tetracosaheptaenoyl-CoA + H2O (R07935, EC 4.2.1.119). Catalysed by (3R)-3-hydroxyacyl-CoA dehydrogenase / 3a,7a,12a-trihydroxy-5b-cholest-24-enoyl-CoA hydratase / enoyl-CoA hydratase 2: 105391367.
(3) (3R,6Z,9Z,12Z,15Z,18Z,21Z)-3-Hydroxytetracosahexaenoyl-CoA => (6Z,9Z,12Z,15Z,18Z,21Z)-3-Oxotetracosahexaenoyl-CoA. (3R,6Z,9Z,12Z,15Z,18Z,21Z)-3-Hydroxytetracosahexaenoyl-CoA + NAD+ <=> (6Z,9Z,12Z,15Z,18Z,21Z)-3-Oxotetracosahexaenoyl-CoA + NADH + H+ (R07936, EC 1.1.1.-). Catalysed by (3R)-3-hydroxyacyl-CoA dehydrogenase / 3a,7a,12a-trihydroxy-5b-cholest-24-enoyl-CoA hydratase / enoyl-CoA hydratase 2: 105391367.
(4) (6Z,9Z,12Z,15Z,18Z,21Z)-3-Oxotetracosahexaenoyl-CoA => (4Z,7Z,10Z,13Z,16Z,19Z)-Docosahexaenoyl-CoA. (4Z,7Z,10Z,13Z,16Z,19Z)-Docosahexaenoyl-CoA + Acetyl-CoA <=> CoA + (6Z,9Z,12Z,15Z,18Z,21Z)-3-Oxotetracosahexaenoyl-CoA (R07937, EC 2.3.1.176). Catalysed by sterol carrier protein 2: ScpX (105382506).
(5) New starting compound: (6Z,9Z,12Z,15Z,18Z)-Tetracosapentaenoyl-CoA => (2E,6Z,9Z,12Z,15Z,18Z)-Tetracosahexaenoyl-CoA. (6Z,9Z,12Z,15Z,18Z)-Tetracosapentaenoyl-CoA + Oxygen <=> (2E,6Z,9Z,12Z,15Z,18Z)-Tetracosahexaenoyl-CoA + Hydrogen peroxide (R07950, EC 1.3.3.6). Catalysed by acyl-CoA oxidase: Acox3, LOC105381535, LOC105385488, LOC105397949, LOC105398033, LOC105398034, LOC105398035.
(6) (2E,6Z,9Z,12Z,15Z,18Z)-Tetracosahexaenoyl-CoA => (3R,6Z,9Z,12Z,15Z,18Z)-3-Hydroxytetracosapentaenoyl-CoA. (3R,6Z,9Z,12Z,15Z,18Z)-3-Hydroxytetracosapentaenoyl-CoA <=> (2E,6Z,9Z,12Z,15Z,18Z)-Tetracosahexaenoyl-CoA + H2O (R07951, EC 4.2.1.119). Catalysed by (3R)-3-hydroxyacyl-CoA dehydrogenase / 3a,7a,12a-trihydroxy-5b-cholest-24-enoyl-CoA hydratase / enoyl-CoA hydratase 2: 105391367.
(7) (3R,6Z,9Z,12Z,15Z,18Z)-3-Hydroxytetracosapentaenoyl-CoA => (6Z,9Z,12Z,15Z,18Z)-3-Oxotetracosapentaenoyl-CoA. (3R,6Z,9Z,12Z,15Z,18Z)-3-Hydroxytetracosapentaenoyl-CoA + NAD+ <=> (6Z,9Z,12Z,15Z,18Z)-3-Oxotetracosapentaenoyl-CoA + NADH + H+ (R07952, EC 1.1.1.-). Catalysed by (3R)-3-hydroxyacyl-CoA dehydrogenase / 3a,7a,12a-trihydroxy-5b-cholest-24-enoyl-CoA hydratase / enoyl-CoA hydratase 2: 105391367.
(8) (6Z,9Z,12Z,15Z,18Z)-3-Oxotetracosapentaenoyl-CoA => (4Z,7Z,10Z,13Z,16Z)-Docosapentaenoyl-CoA. (4Z,7Z,10Z,13Z,16Z)-Docosapentaenoyl-CoA + Acetyl-CoA <=> CoA + (6Z,9Z,12Z,15Z,18Z)-3-Oxotetracosapentaenoyl-CoA (R07953, EC 2.3.1.176). Catalysed by sterol carrier protein 2: ScpX.

Fatty acid biosynthesis, initiation (module M00082, complete in this genome):
(1) Acetyl-CoA => Malonyl-CoA. ATP + Acetyl-CoA + HCO3- <=> ADP + Orthophosphate + Malonyl-CoA (R00742, EC 6.4.1.2). Catalysed by acetyl-CoA carboxylase / biotin carboxylase 1: ACC (105390367).
(2) Malonyl-CoA => Malonyl-[acyl-carrier protein]. Malonyl-CoA + Acyl-carrier protein <=> CoA + Malonyl-[acyl-carrier protein] (R01626, EC 2.3.1.85). Catalysed by fatty acid synthase, animal type: LOC105386886, LOC105386888, LOC105386889, LOC105386890, LOC105386891, FASN1, FASN3.
(3) From the substrate of step 1: Acetyl-CoA => Acetyl-[acyl-carrier protein]. Acetyl-CoA + Acyl-carrier protein <=> CoA + Acetyl-[acyl-carrier protein] (R01624, EC 2.3.1.85). Catalysed by fatty acid synthase, animal type: LOC105386886, LOC105386888, LOC105386889, LOC105386890, LOC105386891, FASN1, FASN3.
(4) Acetyl-[acyl-carrier protein] + Malonyl-[acyl-carrier protein] => Acetoacetyl-[acp]. Reaction R04355 (LOC105386886, LOC105386888, LOC105386889, LOC105386890, LOC105386891, FASN1, FASN3, LOC105380423), as in step 1 of module M00083.

Further reactions:
Hexadecanoic acid => Palmitoyl-CoA. ATP + Hexadecanoic acid + CoA <=> AMP + Palmitoyl-CoA + Diphosphate (R01280, EC 6.2.1.3). Catalysed by long-chain-fatty-acid---CoA ligase: LOC105381838 (105381838), Acsl (105384797); long-chain-fatty-acid---CoA ligase: 105385270.
Hexadecanoyl-[acp] => Hexadecanoic acid. Hexadecanoyl-[acp] + H2O <=> Acyl-carrier protein + Hexadecanoic acid (R01706, EC 2.3.1.85). Catalysed by fatty acid synthase, animal type: LOC105386886, LOC105386888, LOC105386889, LOC105386890, LOC105386891, FASN1, FASN3.
Hexadecanoyl-[acp] => 3-Oxostearoyl-[acp]. Hexadecanoyl-[acp] + Malonyl-[acyl-carrier protein] <=> 3-Oxostearoyl-[acp] + Acyl-carrier protein + CO2 (R07762, EC 2.3.1.179, 2.3.1.199). Catalysed by 3-oxoacyl-[acyl-carrier-protein] synthase II: LOC105380423; elongation of very long chain fatty acids protein 6: Baldspot (105388282).
Palmitoyl-CoA => Hexadecanoic acid. Palmitoyl-CoA + H2O <=> CoA + Hexadecanoic acid (R01274, EC 3.1.2.22). Catalysed by palmitoyl-protein thioesterase: Ppt1 (105392751), Ppt2 (105398668).
Palmitoyl-CoA => 3-Oxostearoyl-CoA. Malonyl-CoA + Palmitoyl-CoA <=> 3-Oxostearoyl-CoA + CoA + CO2 (R07758, EC 2.3.1.199). Catalysed by elongation of very long chain fatty acids protein 6: Baldspot.
3-Oxostearoyl-CoA => 3-Hydroxyoctadecanoyl-CoA. 3-Oxostearoyl-CoA + NADPH + H+ <=> 3-Hydroxyoctadecanoyl-CoA + NADP+ (R07759, EC 1.1.1.330). Catalysed by 17beta-estradiol 17-dehydrogenase / very-long-chain 3-oxoacyl-CoA reductase: spidey (105386843).
3-Hydroxyoctadecanoyl-CoA => (2E)-Octadecenoyl-CoA. 3-Hydroxyoctadecanoyl-CoA <=> (2E)-Octadecenoyl-CoA + H2O (R07760, EC 4.2.1.134). Catalysed by very-long-chain (3R)-3-hydroxyacyl-CoA dehydratase: Hacd2 (105382787), Hacd1 (105388332).
(2E)-Octadecenoyl-CoA => Stearoyl-CoA. (2E)-Octadecenoyl-CoA + NADPH + H+ <=> Stearoyl-CoA + NADP+ (R07761, EC 1.3.1.93). Catalysed by very-long-chain enoyl-CoA reductase: Sc2 (105385206).
Links Stearoyl-CoA and Oleoyl-CoA. Stearoyl-CoA + 2 Ferrocytochrome b5 + Oxygen + 2 H+ <=> Oleoyl-CoA + 2 Ferricytochrome b5 + 2 H2O (R02222, EC 1.14.19.1). Catalysed by stearoyl-CoA desaturase (Delta-9 desaturase): LOC105382118 (105382118), LOC105382121 (105382121), LOC105382122 (105382122), Desat3 (105384697), LOC105384925 (105384925), DESAT4 (105385105), LOC105390381 (105390381), BmorPDSN (105390382), LOC105390386 (105390386), LOC105392062 (105392062), LOC105394761 (105394761), LOC105395892 (105395892), LOC105395893 (105395893), LOC105397502 (105397502), LOC119692539 (119692539).
L-Palmitoylcarnitine => Palmitoyl-CoA. Palmitoyl-CoA + L-Carnitine <=> CoA + L-Palmitoylcarnitine (R01923, EC 2.3.1.21). Catalysed by carnitine O-palmitoyltransferase 1, liver isoform: whd (105381350); carnitine O-palmitoyltransferase 2: CPT2 (105390237).
Malonate => Malonyl-CoA. ATP + Malonate + CoA <=> AMP + Diphosphate + Malonyl-CoA (R12300, EC 6.2.1.76, 6.2.1.-). Catalysed by malonyl-CoA/methylmalonyl-CoA synthetase: Acsf3 (105384618).

Other genes on the map:
105386866: elongation of very long chain fatty acids protein [K10249; EC 2.3.1.199]
105392258: elongation of very long chain fatty acids protein 4 [K10249; EC 2.3.1.199]
105398445: elongation of very long chain fatty acids protein [K10249; EC 2.3.1.199]
Elovl7 (105382558): elongation of very long chain fatty acids protein [K10250; EC 2.3.1.199]
105382566: elongation of very long chain fatty acids protein [K10250; EC 2.3.1.199]
105382588: elongation of very long chain fatty acids protein AAEL008004 isoform X1 [K10250; EC 2.3.1.199]
105382815: elongation of very long chain fatty acids protein AAEL008004 [K10250; EC 2.3.1.199]
sit (105392381): elongation of very long chain fatty acids protein 7 [K10250; EC 2.3.1.199]
105392404: elongation of very long chain fatty acids protein 7 [K10250; EC 2.3.1.199]
125490296: elongation of very long chain fatty acids protein 7-like [K10250; EC 2.3.1.199]
105389890: estradiol 17-beta-dehydrogenase 8 [K13370; EC 1.1.1.62, 1.1.1.239]

Modules complete in this genome:
beta-Oxidation, acyl-CoA synthesis (M00086)
Fatty acid elongation in endoplasmic reticulum (M00415)
Fatty acid biosynthesis, initiation (M00082)
Fatty acid biosynthesis, elongation (M00083)
Fatty acid elongation in mitochondria (M00085)
beta-Oxidation (M00087)
beta-Oxidation, peroxisome, VLCFA (M00861)

Related pathways:
Citrate cycle (TCA cycle)
